# Alanine, aspartate and glutamate metabolism - Salmonella enterica subsp. enterica serovar Typhimurium T000240
KEGG pathway sem00250
Organism: Salmonella enterica subsp. enterica serovar Typhimurium T000240 (Prokaryotes > Bacteria > Enterobacteria > Salmonella)
Projected from a reference pathway through KEGG orthologs, so not all of it need apply to this organism.
Class: Metabolism > Amino acid metabolism

[GABA (gamma-Aminobutyrate) shunt (module M00027, partly present)]
1) L-Glutamate => 4-Aminobutanoate. Reaction R00261. No gene is listed for this step.
2) 4-Aminobutanoate <=> Succinate semialdehyde. 4-Aminobutanoate + 2-Oxoglutarate <=> Succinate semialdehyde + L-Glutamate (R01648, EC 2.6.1.19). Catalysed by 4-aminobutyrate aminotransferase / (S)-3-amino-2-methylpropionate transaminase / 5-aminovalerate transaminase: STMDT12_C28450.
3) Succinate semialdehyde => Succinate. Succinate semialdehyde + NAD+ + H2O <=> Succinate + NADH + H+ (R00713, EC 1.2.1.16, 1.2.1.24). Catalysed by succinate-semialdehyde dehydrogenase / glutarate-semialdehyde dehydrogenase: gabD (STMDT12_C28440), STMDT12_C46480; succinate-semialdehyde dehydrogenase: STMDT12_C15400. Alternatively: Succinate semialdehyde + NADP+ + H2O <=> Succinate + NADPH + H+ (R00714, EC 1.2.1.16, 1.2.1.79). Catalysed by succinate-semialdehyde dehydrogenase / glutarate-semialdehyde dehydrogenase: gabD, STMDT12_C46480; succinate-semialdehyde dehydrogenase: STMDT12_C15400.

[Further reactions]
* L-Glutamate <=> Ammonia + 2-Oxoglutarate. L-Glutamate + NAD+ + H2O <=> 2-Oxoglutarate + Ammonia + NADH + H+ (R00243, EC 1.4.1.3). Catalysed by glutamate dehydrogenase (NAD(P)+): STMDT12_C18160.
* L-Glutamate <=> Ammonia + 2-Oxoglutarate. L-Glutamate + NADP+ + H2O <=> 2-Oxoglutarate + Ammonia + NADPH + H+ (R00248, EC 1.4.1.13, 1.4.1.3, 1.4.1.4). Catalysed by glutamate dehydrogenase (NAD(P)+): STMDT12_C18160; glutamate dehydrogenase (NADP+): STMDT12_C13160; glutamate synthase (NADPH) large chain: gltB (STMDT12_C33880); glutamate synthase (NADPH) small chain: gltD (STMDT12_C33890).
* L-Glutamine + 2-Oxoglutarate => L-Glutamate. 2 L-Glutamate + NADP+ <=> L-Glutamine + 2-Oxoglutarate + NADPH + H+ (R00114, EC 1.4.1.13). Catalysed by glutamate synthase (NADPH) large chain: gltB; glutamate synthase (NADPH) small chain: gltD.
* L-Glutamate => L-Glutamine. ATP + L-Glutamate + Ammonia <=> ADP + Orthophosphate + L-Glutamine (R00253, EC 6.3.1.2). Catalysed by glutamine synthetase: glnA (STMDT12_C41510).
* L-Glutamine => Ammonia + L-Glutamate. L-Glutamine + H2O <=> L-Glutamate + Ammonia (R00256, EC 3.5.1.2, 6.3.5.5). Catalysed by glutaminase: STMDT12_C15410; carbamoyl-phosphate synthase large subunit: carB (STMDT12_C00680); carbamoyl-phosphate synthase small subunit: STMDT12_C00670.
* L-Glutamine => Carbamoyl phosphate. 2 ATP + L-Glutamine + HCO3- + H2O <=> 2 ADP + Orthophosphate + L-Glutamate + Carbamoyl phosphate (R00575, EC 6.3.5.5). Catalysed by carbamoyl-phosphate synthase large subunit: carB; carbamoyl-phosphate synthase small subunit: STMDT12_C00670.
* 2-Oxoglutaramate => 2-Oxoglutarate. 2-Oxoglutaramate + H2O <=> 2-Oxoglutarate + Ammonia (R00269, EC 3.5.1.3). Catalysed by omega-amidase: STMDT12_C03080.
* L-Glutamine => D-Glucosamine 6-phosphate. L-Glutamine + D-Fructose 6-phosphate <=> L-Glutamate + D-Glucosamine 6-phosphate (R00768, EC 2.6.1.16). Catalysed by glutamine---fructose-6-phosphate transaminase (isomerizing): STMDT12_C40230.
* L-Glutamine => 5-Phosphoribosylamine. 5-Phosphoribosylamine + Diphosphate + L-Glutamate <=> L-Glutamine + 5-Phospho-alpha-D-ribose 1-diphosphate + H2O (R01072, EC 2.4.2.14). Catalysed by amidophosphoribosyltransferase: STMDT12_C23840.
* (S)-1-Pyrroline-5-carboxylate <=> L-Glutamate. (S)-1-Pyrroline-5-carboxylate + NAD+ + 2 H2O <=> L-Glutamate + NADH + H+ (R00707, EC 1.2.1.88). Catalysed by RHH-type transcriptional regulator, proline utilization regulon repressor / proline dehydrogenase / delta 1-pyrroline-5-carboxylate dehydrogenase: putA (STMDT12_C11420).
* (S)-1-Pyrroline-5-carboxylate <=> L-Glutamate. (S)-1-Pyrroline-5-carboxylate + NADP+ + 2 H2O <=> L-Glutamate + NADPH + H+ (R00708, EC 1.2.1.88). Catalysed by RHH-type transcriptional regulator, proline utilization regulon repressor / proline dehydrogenase / delta 1-pyrroline-5-carboxylate dehydrogenase: putA.
* L-Alanine <=> Pyruvate. L-Alanine + 2-Oxoglutarate <=> Pyruvate + L-Glutamate (R00258, EC 2.6.1.2). Catalysed by alanine-synthesizing transaminase: STMDT12_C23520.
* 2-Oxosuccinamate => Oxaloacetate. 2-Oxosuccinamate + H2O <=> Oxaloacetate + Ammonia (R00348, EC 3.5.1.3). Catalysed by omega-amidase: STMDT12_C03080.
* L-Aspartate <=> Oxaloacetate. L-Aspartate + 2-Oxoglutarate <=> Oxaloacetate + L-Glutamate (R00355, EC 2.6.1.1). Catalysed by aspartate aminotransferase: STMDT12_C10150.
* L-Aspartate => Oxaloacetate. L-Aspartate + H2O + Oxygen <=> Oxaloacetate + Ammonia + Hydrogen peroxide (R00357, EC 1.4.3.16). Catalysed by L-aspartate oxidase: STMDT12_C26660.
* L-Aspartate => L-Asparagine. ATP + L-Aspartate + Ammonia <=> AMP + Diphosphate + L-Asparagine (R00483, EC 6.3.1.1). Catalysed by aspartate--ammonia ligase: asnA (STMDT12_C40390).
* L-Asparagine => L-Aspartate. L-Asparagine + H2O <=> L-Aspartate + Ammonia (R00485, EC 3.5.1.1). Catalysed by L-asparaginase: ansA (STMDT12_C13110), ansB (STMDT12_C31590), STMDT12_C36520; L-asparaginase / beta-aspartyl-peptidase: STMDT12_C09020.
* L-Aspartate => Fumarate. L-Aspartate <=> Fumarate + Ammonia (R00490, EC 4.3.1.1). Catalysed by aspartate ammonia-lyase: aspA (STMDT12_C44580).
* L-Aspartate <=> D-Aspartate (R00491, EC 5.1.1.13). Catalysed by aspartate racemase: STMDT12_C46380.
* L-Aspartate <=> L-Asparagine. ATP + L-Aspartate + L-Glutamine + H2O <=> AMP + Diphosphate + L-Asparagine + L-Glutamate (R00578, EC 6.3.5.4). Catalysed by asparagine synthase (glutamine-hydrolysing): asnB (STMDT12_C07360).
* L-Aspartate => N6-(1,2-Dicarboxyethyl)-AMP. GTP + IMP + L-Aspartate <=> GDP + Orthophosphate + N6-(1,2-Dicarboxyethyl)-AMP (R01135, EC 6.3.4.4). Catalysed by adenylosuccinate synthase: STMDT12_C44950.
* N6-(1,2-Dicarboxyethyl)-AMP => Fumarate. N6-(1,2-Dicarboxyethyl)-AMP <=> Fumarate + AMP (R01083, EC 4.3.2.2). Catalysed by adenylosuccinate lyase: STMDT12_C12510.
* L-Aspartate => N-Carbamoyl-L-aspartate. Carbamoyl phosphate + L-Aspartate <=> Orthophosphate + N-Carbamoyl-L-aspartate (R01397, EC 2.1.3.2). Catalysed by aspartate carbamoyltransferase catalytic subunit: pyrB (STMDT12_C45880); aspartate carbamoyltransferase regulatory subunit: STMDT12_C45870.
* L-Aspartate => N-(L-Arginino)succinate. ATP + L-Citrulline + L-Aspartate <=> AMP + Diphosphate + N-(L-Arginino)succinate (R01954, EC 6.3.4.5). Catalysed by argininosuccinate synthase: STMDT12_C33460.
* N-(L-Arginino)succinate => Fumarate. N-(L-Arginino)succinate <=> Fumarate + L-Arginine (R01086, EC 4.3.2.1). Catalysed by argininosuccinate lyase: STMDT12_C42710.

[Compounds on the reference map, across all species]
Ammonia; Pyruvate; L-Glutamate; 2-Oxoglutarate; Oxaloacetate; L-Alanine; Succinate; L-Aspartate; L-Glutamine; Fumarate; L-Asparagine; Citrate; Carbamoyl phosphate; Succinate semialdehyde; 4-Aminobutanoate; D-Glucosamine 6-phosphate; D-Aspartate; N-Carbamoyl-L-aspartate; 2-Oxoglutaramate; N-Acetyl-L-aspartate; 2-Oxosuccinamate; 5-Phosphoribosylamine; N-(L-Arginino)succinate; N6-(1,2-Dicarboxyethyl)-AMP; (S)-1-Pyrroline-5-carboxylate; N-Acetylaspartylglutamate; beta-Citryl-L-glutamate; N-Acetylaspartylglutamylglutamate

[Related pathways]
* Glycolysis / Gluconeogenesis; Citrate cycle (TCA cycle); Arginine biosynthesis; Purine metabolism; Pyrimidine metabolism; Glycine, serine and threonine metabolism; Monobactam biosynthesis; Lysine biosynthesis; Arginine and proline metabolism; Histidine metabolism; beta-Alanine metabolism; Cyanoamino acid metabolism; D-Amino acid metabolism; Glutathione metabolism; Amino sugar and nucleotide sugar metabolism; Pyruvate metabolism; Glyoxylate and dicarboxylate metabolism; Butanoate metabolism; C5-Branched dibasic acid metabolism; Nicotinate and nicotinamide metabolism; Pantothenate and CoA biosynthesis; Porphyrin metabolism; Nitrogen metabolism
